# Cardiolipin Biosynthesis CL(i-14:0/18:0/i-21:0/i-21:0) (PW242077)

Organism: Homo sapiens
Category: Metabolic

## Summary
Cardiolipin (CL) is an important component of the inner mitochondrial membrane where it constitutes about 20% of the total lipid composition. It is essential for the optimal function of numerous enzymes that are involved in mitochondrial energy metabolism (Wikipedia). Cardiolipin biosynthesis occurs mainly in the mitochondria, but there also exists an alternative synthesis route for CDP-diacylglycerol that takes place in the endoplasmic reticulum. This second route may supplement this pathway. All membrane-localized enzymes are coloured dark green in the image. First, dihydroxyacetone phosphate (or glycerone phosphate) from glycolysis is used by the cytosolic enzyme glycerol-3-phosphate dehydrogenase [NAD(+)] to synthesize sn-glycerol 3-phosphate. Second, the mitochondrial outer membrane enzyme glycerol-3-phosphate acyltransferase esterifies an acyl-group to the sn-1 position of sn-glycerol 3-phosphate to form 1-acyl-sn-glycerol 3-phosphate (lysophosphatidic acid or LPA). Third, the enzyme 1-acyl-sn-glycerol-3-phosphate acyltransferase converts LPA into phosphatidic acid (PA or 1,2-diacyl-sn-glycerol 3-phosphate) by esterifying an acyl-group to the sn-2 position of the glycerol backbone. PA is then transferred to the inner mitochondrial membrane to continue cardiolipin synthesis. Fourth, magnesium-dependent phosphatidate cytidylyltransferase catalyzes the conversion of PA into CDP-diacylglycerol. Fifth, CDP-diacylglycerol--glycerol-3-phosphate 3-phosphatidyltransferase synthesizes phosphatidylglycerophosphate (PGP). Sixth, phosphatidylglycerophosphatase and protein-tyrosine phosphatase dephosphorylates PGP to form phosphatidylglycerol (PG). Last, cardiolipin synthase catalyzes the synthesis of cardiolipin by transferring a phosphatidyl group from a second CDP-diacylglycerol to PG. It requires a divalent metal cation cofactor.

## Reactions among these elements
1. Dihydroxyacetone phosphate + NADH => Glycerol 3-phosphate + NAD; catalysed by Glycerol-3-phosphate dehydrogenase [NAD(+)], cytoplasmic (GPD1)
2. Isotetradecanoyl-CoA + Glycerol 3-phosphate => Coenzyme A + LysoPA(i-14:0/0:0); catalysed by Glycerol-3-phosphate acyltransferase (GPAM)

## Proteins
Glycerol-3-phosphate dehydrogenase [NAD(+)], cytoplasmic (GPD1, P21695); 1-Acyl-sn-glycerol-3-phosphate acyltransferase epsilon (AGPAT5, Q9NUQ2); Phosphatidate cytidylyltransferase 2 (CDS2, O95674); CDP-diacylglycerol--glycerol-3-phosphate 3-phosphatidyltransferase, mitochondrial (PGS1, Q32NB8); Phosphatidylglycerophosphatase and protein-tyrosine phosphatase 1 (PTPMT1, Q8WUK0); Cardiolipin synthase (CRLS1, Q9UJA2); Glycerol-3-phosphate acyltransferase

## Genes in the diagram
GPAM

## Metabolites
CDP-DG(i-21:0/i-21:0); Coenzyme A; Cytidine monophosphate; Cytidine triphosphate; Dihydroxyacetone phosphate; Glycerol 3-phosphate; Hydrogen Ion; Isotetradecanoyl-CoA; LysoPA(i-14:0/0:0); NAD; NADH; PG(16:0/16:0); Phosphate; Pyrophosphate; Stearoyl-CoA; Water

## References
PMID 16678169, PMID 21173190, PMID 22409430, PMID 18238778, PMID 16460752